A KEGG organism pathway
Organism: Pseudomonas versuta (Prokaryotes > Bacteria > other Gammaproteobacteria > Pseudomonas) (part 5 of 9)
Derived from the reference map by orthology, which does not show that the pathway is active here.

Reaction sequence 72:
(11) Dihydropteroate <=> Dihydrofolate. ATP + Dihydropteroate + L-Glutamate <=> ADP + Orthophosphate + Dihydrofolate (R02237, EC 6.3.2.12, 6.3.2.17). Catalysed by dihydrofolate synthase / folylpolyglutamate synthase: AOC04_10035.
(12) Dihydrofolate <=> Tetrahydrofolate. Tetrahydrofolate + NAD+ <=> Dihydrofolate + NADH + H+ (R00936, EC 1.5.1.3). Catalysed by dihydrofolate reductase: AOC04_21425; dihydromonapterin reductase / dihydrofolate reductase: AOC04_15960. Alternatively: Tetrahydrofolate + NADP+ <=> Dihydrofolate + NADPH + H+ (R00939, EC 1.5.1.3). Catalysed by dihydrofolate reductase: AOC04_21425; dihydromonapterin reductase / dihydrofolate reductase: AOC04_15960.

Reaction sequence 73:
(1) Uroporphyrinogen III <=> Precorrin 2. Reaction R03194 (AOC04_04725, AOC04_19600), as in step 6 of reaction sequence 21.
(2) Precorrin 2 <=> Precorrin 3A. S-Adenosyl-L-methionine + Precorrin 2 <=> S-Adenosyl-L-homocysteine + Precorrin 3A + H+ (R03948, EC 2.1.1.130). Catalysed by precorrin-2/cobalt-factor-2 C20-methyltransferase: AOC04_17720.
(3) Precorrin 3A <=> Precorrin 3B. Precorrin 3A + Oxygen + NADH + H+ <=> Precorrin 3B + NAD+ + H2O (R05217, EC 1.14.13.83). Catalysed by precorrin-3B synthase: AOC04_17730.
(4) Precorrin 3B <=> Precorrin 4. S-Adenosyl-L-methionine + Precorrin 3B <=> S-Adenosyl-L-homocysteine + Precorrin 4 (R05180, EC 2.1.1.131). Catalysed by cobalt-precorrin 5A hydrolase / cobalt-factor III methyltransferase / precorrin-3B C17-methyltransferase: AOC04_17715.
(5) Precorrin 4 <=> Precorrin 5. S-Adenosyl-L-methionine + Precorrin 4 <=> S-Adenosyl-L-homocysteine + Precorrin 5 (R05181, EC 2.1.1.133). Catalysed by precorrin-4/cobalt-precorrin-4 C11-methyltransferase: AOC04_08105.
(6) Precorrin 5 <=> Precorrin 6X. Precorrin 6X + Acetate + S-Adenosyl-L-homocysteine <=> Precorrin 5 + S-Adenosyl-L-methionine + H2O (R05219, EC 2.1.1.152). Catalysed by precorrin-6A synthase: AOC04_08450.
(7) Precorrin 6X <=> Precorrin 6Y. Precorrin 6Y + NADP+ <=> Precorrin 6X + NADPH + H+ (R05150, EC 1.3.1.54). Catalysed by precorrin-6A/cobalt-precorrin-6A reductase: AOC04_17745.
(8) Precorrin 6Y <=> Precorrin 8X. 2 S-Adenosyl-L-methionine + Precorrin 6Y <=> 2 S-Adenosyl-L-homocysteine + Precorrin 8X + CO2 (R05149, EC 2.1.1.132). Catalysed by precorrin-6B C5,15-methyltransferase / cobalt-precorrin-6B C5,C15-methyltransferase: AOC04_17735.
(9) Precorrin 8X <=> Hydrogenobyrinate (R05177, EC 5.4.99.61). Catalysed by precorrin-8X/cobalt-precorrin-8 methylmutase: AOC04_17725.
(10) Hydrogenobyrinate <=> Hydrogenobyrinate a,c diamide. Hydrogenobyrinate + 2 L-Glutamine + 2 ATP + 2 H2O <=> Hydrogenobyrinate a,c diamide + 2 Orthophosphate + 2 L-Glutamate + 2 ADP (R05224, EC 6.3.5.9). Catalysed by cobyrinic acid a,c-diamide synthase: AOC04_02660.
(11) Hydrogenobyrinate a,c diamide <=> Cob(II)yrinate a,c diamide. Hydrogenobyrinate a,c diamide + Cobalt ion + ATP + H2O <=> Cob(II)yrinate a,c diamide + Orthophosphate + ADP + H+ (R05227, EC 6.6.1.2). Catalysed by cobaltochelatase CobN: AOC04_08465.

Reaction sequence 74 (genes listed for only part of it):
(1) UDP-N-acetyl-alpha-D-glucosamine <=> UDP-3-O-(3-hydroxytetradecanoyl)-N-acetylglucosamine. (3R)-3-Hydroxytetradecanoyl-[acyl-carrier protein] + UDP-N-acetyl-alpha-D-glucosamine <=> Acyl-carrier protein + UDP-3-O-(3-hydroxytetradecanoyl)-N-acetylglucosamine (R04567, EC 2.3.1.129). Catalysed by UDP-N-acetylglucosamine acyltransferase: AOC04_15095.
(2) UDP-3-O-(3-hydroxytetradecanoyl)-N-acetylglucosamine <=> UDP-3-O-(3-hydroxytetradecanoyl)-D-glucosamine. UDP-3-O-(3-hydroxytetradecanoyl)-N-acetylglucosamine + H2O <=> UDP-3-O-(3-hydroxytetradecanoyl)-D-glucosamine + Acetate (R04587, EC 3.5.1.108). Catalysed by UDP-3-O-[3-hydroxymyristoyl] N-acetylglucosamine deacetylase: AOC04_01035.
(3) UDP-3-O-(3-hydroxytetradecanoyl)-D-glucosamine <=> UDP-2,3-bis(3-hydroxytetradecanoyl)glucosamine. UDP-3-O-(3-hydroxytetradecanoyl)-D-glucosamine + (3R)-3-Hydroxytetradecanoyl-[acyl-carrier protein] <=> UDP-2,3-bis(3-hydroxytetradecanoyl)glucosamine + Acyl-carrier protein (R04550, EC 2.3.1.191). Catalysed by UDP-3-O-[3-hydroxymyristoyl] glucosamine N-acyltransferase: AOC04_15105.
(4) UDP-2,3-bis(3-hydroxytetradecanoyl)glucosamine <=> Lipid X. UDP-2,3-bis(3-hydroxytetradecanoyl)glucosamine + H2O <=> UMP + Lipid X (R04549, EC 3.6.1.54). Catalysed by UDP-2,3-diacylglucosamine hydrolase: AOC04_13770.
(5) UDP-2,3-bis(3-hydroxytetradecanoyl)glucosamine + Lipid X <=> Lipid A disaccharide. UDP-2,3-bis(3-hydroxytetradecanoyl)glucosamine + Lipid X <=> UDP + Lipid A disaccharide (R04606, EC 2.4.1.182). Catalysed by lipid-A-disaccharide synthase: AOC04_15090.
(6) Lipid A disaccharide <=> 2,3,2'3'-Tetrakis(3-hydroxytetradecanoyl)-D-glucosaminyl-1,6-beta-D-glucosamine 1,4'-bisphosphate. ATP + Lipid A disaccharide <=> ADP + 2,3,2'3'-Tetrakis(3-hydroxytetradecanoyl)-D-glucosaminyl-1,6-beta-D-glucosamine 1,4'-bisphosphate (R04657, EC 2.7.1.130). Catalysed by tetraacyldisaccharide 4'-kinase: AOC04_03060.
(7) 2,3,2'3'-Tetrakis(3-hydroxytetradecanoyl)-D-glucosaminyl-1,6-beta-D-glucosamine 1,4'-bisphosphate <=> 3-Deoxy-D-manno-octulosonyl-lipid IV(A). 2,3,2'3'-Tetrakis(3-hydroxytetradecanoyl)-D-glucosaminyl-1,6-beta-D-glucosamine 1,4'-bisphosphate + CMP-3-deoxy-D-manno-octulosonate <=> 3-Deoxy-D-manno-octulosonyl-lipid IV(A) + CMP (R04658, EC 2.4.99.12). Catalysed by 3-deoxy-D-manno-octulosonic-acid transferase: AOC04_18245.
(8) 3-Deoxy-D-manno-octulosonyl-lipid IV(A) <=> KDO2-lipid IVA. 3-Deoxy-D-manno-octulosonyl-lipid IV(A) + CMP-3-deoxy-D-manno-octulosonate <=> KDO2-lipid IVA + CMP (R05074, EC 2.4.99.13). Catalysed by 3-deoxy-D-manno-octulosonic-acid transferase: AOC04_18245.
(9) KDO2-lipid IVA <=> Lauroyl-KDO2-lipid IV(A). Dodecanoyl-[acyl-carrier protein] + KDO2-lipid IVA <=> Lauroyl-KDO2-lipid IV(A) + Acyl-carrier protein (R05146, EC 2.3.1.241). Catalysed by Kdo2-lipid IVA lauroyltransferase/acyltransferase: AOC04_04390, AOC04_20285.
(10) Lauroyl-KDO2-lipid IV(A) <=> KDO2-lipid A. Reaction R05075. No gene is listed for this step.

Reaction sequence 75 (genes listed for only part of it):
(1) D-Glyceraldehyde 3-phosphate + Pyruvate <=> 1-Deoxy-D-xylulose 5-phosphate. Pyruvate + D-Glyceraldehyde 3-phosphate <=> 1-Deoxy-D-xylulose 5-phosphate + CO2 (R05636, EC 2.2.1.7). Catalysed by 1-deoxy-D-xylulose-5-phosphate synthase: AOC04_22935.
(2) 1-Deoxy-D-xylulose 5-phosphate <=> 2-C-Methyl-D-erythritol 4-phosphate. 2-C-Methyl-D-erythritol 4-phosphate + NADP+ <=> 1-Deoxy-D-xylulose 5-phosphate + NADPH + H+ (R05688, EC 1.1.1.267). Catalysed by 1-deoxy-D-xylulose-5-phosphate reductoisomerase: AOC04_15125.
(3) 2-C-Methyl-D-erythritol 4-phosphate <=> 4-(Cytidine 5'-diphospho)-2-C-methyl-D-erythritol. 2-C-Methyl-D-erythritol 4-phosphate + CTP <=> 4-(Cytidine 5'-diphospho)-2-C-methyl-D-erythritol + Diphosphate (R05633, EC 2.7.7.60). Catalysed by 2-C-methyl-D-erythritol 4-phosphate cytidylyltransferase: ispD (AOC04_15045).
(4) 4-(Cytidine 5'-diphospho)-2-C-methyl-D-erythritol <=> 2-Phospho-4-(cytidine 5'-diphospho)-2-C-methyl-D-erythritol. 4-(Cytidine 5'-diphospho)-2-C-methyl-D-erythritol + ATP <=> 2-Phospho-4-(cytidine 5'-diphospho)-2-C-methyl-D-erythritol + ADP (R05634, EC 2.7.1.148). Catalysed by 4-diphosphocytidyl-2-C-methyl-D-erythritol kinase: AOC04_16370.
(5) 2-Phospho-4-(cytidine 5'-diphospho)-2-C-methyl-D-erythritol <=> 2-C-Methyl-D-erythritol 2,4-cyclodiphosphate. 2-Phospho-4-(cytidine 5'-diphospho)-2-C-methyl-D-erythritol <=> 2-C-Methyl-D-erythritol 2,4-cyclodiphosphate + CMP (R05637, EC 4.6.1.12). Catalysed by 2-C-methyl-D-erythritol 2,4-cyclodiphosphate synthase: ispF (AOC04_15025).
(6) 2-C-Methyl-D-erythritol 2,4-cyclodiphosphate <=> 1-Hydroxy-2-methyl-2-butenyl 4-diphosphate. 2-C-Methyl-D-erythritol 2,4-cyclodiphosphate + 2 Reduced ferredoxin <=> 1-Hydroxy-2-methyl-2-butenyl 4-diphosphate + H2O + 2 Oxidized ferredoxin (R08689, EC 1.17.7.1). Catalysed by (E)-4-hydroxy-3-methylbut-2-enyl-diphosphate synthase: AOC04_01460. Alternatively: 1-Hydroxy-2-methyl-2-butenyl 4-diphosphate + H2O + Oxidized flavodoxin <=> 2-C-Methyl-D-erythritol 2,4-cyclodiphosphate + Reduced flavodoxin (R10859, EC 1.17.7.3). Catalysed by (E)-4-hydroxy-3-methylbut-2-enyl-diphosphate synthase: AOC04_01460.
(7) 1-Hydroxy-2-methyl-2-butenyl 4-diphosphate <=> Isopentenyl diphosphate. 1-Hydroxy-2-methyl-2-butenyl 4-diphosphate + 2 Reduced ferredoxin + 2 H+ <=> Isopentenyl diphosphate + 2 Oxidized ferredoxin + H2O (R05884, EC 1.17.7.4). Catalysed by 4-hydroxy-3-methylbut-2-en-1-yl diphosphate reductase: ispH (AOC04_00445).
(8) Isopentenyl diphosphate <=> Dimethylallyl diphosphate. Reaction R01123. No gene is listed for this step.

Reaction sequence 76 (genes listed for only part of it):
(1) Acetyl-CoA <=> Pyruvate. Reaction R01196 or R10866. No gene is listed for this step.
(2) Pyruvate <=> Phosphoenolpyruvate. Reaction R00199 or R00206. No gene is listed for this step.
(3) Phosphoenolpyruvate <=> Oxaloacetate. Orthophosphate + Oxaloacetate <=> H2O + Phosphoenolpyruvate + CO2 (R00345, EC 4.1.1.31). Catalysed by phosphoenolpyruvate carboxylase: AOC04_15285.
- Alternative to steps 2-3: Pyruvate <=> Oxaloacetate. ATP + Pyruvate + HCO3- <=> ADP + Orthophosphate + Oxaloacetate (R00344, EC 6.4.1.1). Catalysed by pyruvate carboxylase subunit A: AOC04_19995; pyruvate carboxylase subunit B: AOC04_19990.
(4) Oxaloacetate <=> (S)-Malate. Reaction R00342. No gene is listed for this step.
(5) (S)-Malate <=> Fumarate. Reaction R01082 (AOC04_14065, AOC04_04760, aspA), as in step 9 of reaction sequence 3.
(6) Fumarate <=> Succinate. Reaction R02164 (sdhA, sdhB, AOC04_04440, AOC04_04445), as in step 8 of reaction sequence 3.
(7) Succinate <=> Succinyl-CoA. Reaction R00405 (AOC04_04480, sucC), as in step 7 of reaction sequence 3.
(8) Succinyl-CoA <=> 2-Oxoglutarate. Reaction R01197. No gene is listed for this step.
(9) 2-Oxoglutarate <=> Isocitrate. Reaction R00267 (AOC04_04665), as in step 3 of reaction sequence 3.
(10) Isocitrate <=> cis-Aconitate. Reaction R01900 (AOC04_13810, AOC04_05120), as in step 2 of reaction sequence 3.
(11) cis-Aconitate <=> Citrate. Reaction R01325 (AOC04_13810, AOC04_05120), as in step 2 of reaction sequence 3.
(12) Citrate <=> (3S)-Citryl-CoA. Reaction R01322. No gene is listed for this step.
(13) (3S)-Citryl-CoA <=> Oxaloacetate + Acetyl-CoA. Reaction R00354. No gene is listed for this step.

Reaction sequence 77 (genes listed for only part of it):
(1) L-Lysine <=> D-Lysine (R00460, EC 5.1.1.10). Catalysed by amino-acid racemase: AOC04_09650.
(2) D-Lysine <=> 6-Amino-2-oxohexanoate (R13034). Catalysed by D-lysine oxidase: AOC04_09955.
(3) 6-Amino-2-oxohexanoate <=> Delta1-Piperideine-2-carboxylate. 6-Amino-2-oxohexanoate <=> Delta1-Piperideine-2-carboxylate + H2O (R04175). Non-enzymatic.
(4) Delta1-Piperideine-2-carboxylate <=> L-Pipecolate. L-Pipecolate + NADP+ <=> Delta1-Piperideine-2-carboxylate + NADPH + H+ (R02203, EC 1.5.1.21). Catalysed by delta1-piperideine-2-carboxylate reductase: AOC04_09930.
(5) L-Pipecolate <=> (S)-2,3,4,5-Tetrahydropyridine-2-carboxylate. (S)-2,3,4,5-Tetrahydropyridine-2-carboxylate <=> L-Pipecolate (R08414). Catalysed by L-pipecolate oxidase: AOC04_17965.
(6) (S)-2,3,4,5-Tetrahydropyridine-2-carboxylate <=> L-2-Aminoadipate 6-semialdehyde. Reaction R02317. No gene is listed for this step.
(7) L-2-Aminoadipate 6-semialdehyde <=> L-2-Aminoadipate (R13037). Catalysed by L-aminoadipate-semialdehyde dehydrogenase: AOC04_17970.
(8) L-2-Aminoadipate <=> 2-Oxoadipate. L-2-Aminoadipate + 2-Oxoglutarate <=> 2-Oxoadipate + L-Glutamate (R01939, EC 2.6.1.39). Catalysed by 2-aminoadipate transaminase: AOC04_12345.
(9) 2-Oxoadipate <=> (R)-2-Hydroxyglutarate. Reaction R13011. No gene is listed for this step.
(10) (R)-2-Hydroxyglutarate <=> 2-Oxoglutarate (R13036, EC 1.1.-.-). Catalysed by (R)-2-hydroxyglutarate dehydrogenase: AOC04_10380.
(11) 2-Oxoglutarate <=> Succinate. Reaction R12216. No gene is listed for this step.

Reaction sequence 78 (genes listed for only part of it):
(1) Sulfur-carrier protein <=> Adenylyl-[sulfur-carrier protein]. Reaction R07459. No gene is listed for this step.
(2) Adenylyl-[sulfur-carrier protein] <=> Thiocarboxy-[sulfur-carrier protein]. [Enzyme]-S-sulfanylcysteine + Adenylyl-[sulfur-carrier protein] + Reduced acceptor <=> AMP + Thiocarboxy-[sulfur-carrier protein] + [Enzyme]-cysteine + Acceptor (R07461, EC 2.8.1.4). Catalysed by tRNA uracil 4-sulfurtransferase: AOC04_18975.
(3) New starting compound: Glycine <=> Iminoglycine. Glycine + Oxygen <=> Iminoglycine + Hydrogen peroxide (R07463, EC 1.4.3.19). Catalysed by glycine oxidase: AOC04_00475.
(4) 1-Deoxy-D-xylulose 5-phosphate + Iminoglycine + Thiocarboxy-[sulfur-carrier protein] <=> 2-[(2R,5Z)-2-Carboxy-4-methylthiazol-5(2H)-ylidene]ethyl phosphate. 1-Deoxy-D-xylulose 5-phosphate + Iminoglycine + Thiocarboxy-[sulfur-carrier protein] <=> 2-[(2R,5Z)-2-Carboxy-4-methylthiazol-5(2H)-ylidene]ethyl phosphate + Sulfur-carrier protein + 2 H2O (R10247, EC 2.8.1.10). Catalysed by thiazole synthase: AOC04_21560.
(5) 2-[(2R,5Z)-2-Carboxy-4-methylthiazol-5(2H)-ylidene]ethyl phosphate <=> 2-(2-Carboxy-4-methylthiazol-5-yl)ethyl phosphate. Reaction R09977. No gene is listed for this step.
(6) New starting compound: Aminoimidazole ribotide <=> 4-Amino-2-methyl-5-(phosphooxymethyl)pyrimidine. Aminoimidazole ribotide + S-Adenosyl-L-methionine <=> 4-Amino-2-methyl-5-(phosphooxymethyl)pyrimidine + 5'-Deoxyadenosine + L-Methionine + Formate + CO (R03472, EC 4.1.99.17). Catalysed by phosphomethylpyrimidine synthase: AOC04_18235.
(7) 4-Amino-2-methyl-5-(phosphooxymethyl)pyrimidine <=> 4-Amino-5-hydroxymethyl-2-methylpyrimidine diphosphate. ATP + 4-Amino-2-methyl-5-(phosphooxymethyl)pyrimidine <=> ADP + 4-Amino-5-hydroxymethyl-2-methylpyrimidine diphosphate (R04509, EC 2.7.4.7). Catalysed by hydroxymethylpyrimidine/phosphomethylpyrimidine kinase: AOC04_00065.
(8) 4-Amino-5-hydroxymethyl-2-methylpyrimidine diphosphate + 2-(2-Carboxy-4-methylthiazol-5-yl)ethyl phosphate <=> Thiamin monophosphate. 4-Amino-5-hydroxymethyl-2-methylpyrimidine diphosphate + 2-(2-Carboxy-4-methylthiazol-5-yl)ethyl phosphate <=> Thiamin monophosphate + Diphosphate + CO2 (R10712, EC 2.5.1.3). Catalysed by thiamine-phosphate pyrophosphorylase: AOC04_00060.
(9) Thiamin monophosphate <=> Thiamin diphosphate. ATP + Thiamin monophosphate <=> ADP + Thiamin diphosphate (R00617, EC 2.7.4.16). Catalysed by thiamine-monophosphate kinase: AOC04_22910.

Reaction sequence 79:
(1) L-Glutamine <=> Carbamoyl phosphate. 2 ATP + L-Glutamine + HCO3- + H2O <=> 2 ADP + Orthophosphate + L-Glutamate + Carbamoyl phosphate (R00575, EC 6.3.5.5). Catalysed by carbamoyl-phosphate synthase large subunit: carB (AOC04_16835); carbamoyl-phosphate synthase small subunit: AOC04_16840.
(2) Carbamoyl phosphate <=> N-Carbamoyl-L-aspartate. Carbamoyl phosphate + L-Aspartate <=> Orthophosphate + N-Carbamoyl-L-aspartate (R01397, EC 2.1.3.2). Catalysed by aspartate carbamoyltransferase catalytic subunit: pyrB (AOC04_21640).
(3) N-Carbamoyl-L-aspartate <=> (S)-Dihydroorotate. (S)-Dihydroorotate + H2O <=> N-Carbamoyl-L-aspartate (R01993, EC 3.5.2.3). Catalysed by dihydroorotase: AOC04_01795, AOC04_21635.
(4) (S)-Dihydroorotate <=> Orotate. (S)-Dihydroorotate + Quinone <=> Orotate + Hydroquinone (R01868, EC 1.3.5.2). Catalysed by dihydroorotate dehydrogenase: AOC04_14005.
(5) Orotate + 5-Phospho-alpha-D-ribose 1-diphosphate <=> Orotidine 5'-phosphate. Orotidine 5'-phosphate + Diphosphate <=> Orotate + 5-Phospho-alpha-D-ribose 1-diphosphate (R01870, EC 2.4.2.10). Catalysed by orotate phosphoribosyltransferase: pyrE (AOC04_20675).
(6) Orotidine 5'-phosphate <=> UMP. Orotidine 5'-phosphate <=> UMP + CO2 (R00965, EC 4.1.1.23). Catalysed by orotidine-5'-phosphate decarboxylase: AOC04_04940.

Reaction sequence 80 (genes listed for only part of it):
(1) Acetyl-CoA + Oxaloacetate <=> Citrate. Reaction R00351 (gltA, AOC04_02845), as in step 1 of reaction sequence 3.
(2) Citrate <=> cis-Aconitate. Reaction R01325 (AOC04_13810, AOC04_05120), as in step 2 of reaction sequence 3.
(3) cis-Aconitate <=> Isocitrate. Reaction R01900 (AOC04_13810, AOC04_05120), as in step 2 of reaction sequence 3.
(4) Isocitrate <=> Glyoxylate. Isocitrate <=> Succinate + Glyoxylate (R00479, EC 4.1.3.1). Catalysed by isocitrate/methylisocitrate lyase: AOC04_04625.
(5) Acetyl-CoA + Glyoxylate <=> (S)-Malate. (S)-Malate + CoA <=> Acetyl-CoA + H2O + Glyoxylate (R00472, EC 2.3.3.9). Catalysed by malate synthase: AOC04_22160.
(6) (S)-Malate <=> Oxaloacetate. Reaction R00342. No gene is listed for this step.

Reaction sequence 81:
(1) L-Valine <=> 3-Methyl-2-oxobutanoic acid. Reaction R01214 (AOC04_18365), as in step 5 of reaction sequence 6.
(2) 3-Methyl-2-oxobutanoic acid <=> 2-Dehydropantoate. 5,10-Methylenetetrahydrofolate + 3-Methyl-2-oxobutanoic acid + H2O <=> Tetrahydrofolate + 2-Dehydropantoate (R01226, EC 2.1.2.11). Catalysed by 3-methyl-2-oxobutanoate hydroxymethyltransferase: panB (AOC04_16710).
(3) 2-Dehydropantoate <=> (R)-Pantoate. (R)-Pantoate + NADP+ <=> 2-Dehydropantoate + NADPH + H+ (R02472, EC 1.1.1.169). Catalysed by 2-dehydropantoate 2-reductase: AOC04_13975.
(4) New starting compound: L-Aspartate <=> beta-Alanine. L-Aspartate <=> beta-Alanine + CO2 (R00489, EC 4.1.1.11, 4.1.1.15). Catalysed by glutamate decarboxylase: AOC04_00530; tyrosine decarboxylase / aspartate 1-decarboxylase: AOC04_17040.
(5) (R)-Pantoate + beta-Alanine <=> Pantothenate. ATP + (R)-Pantoate + beta-Alanine <=> AMP + Diphosphate + Pantothenate (R02473, EC 6.3.2.1). Catalysed by pantoate--beta-alanine ligase: AOC04_16715.

Reaction sequence 82 (genes listed for only part of it):
(1) UDP-glucose <=> UDP-glucuronate. UDP-glucose + H2O + 2 NAD+ <=> UDP-glucuronate + 2 NADH + 2 H+ (R00286, EC 1.1.1.22). Catalysed by UDPglucose 6-dehydrogenase: AOC04_08540.
(2) UDP-glucuronate <=> UDP-L-Ara4O. UDP-glucuronate + NAD+ <=> UDP-L-Ara4O + CO2 + NADH + H+ (R07658, EC 1.1.1.305). Catalysed by UDP-4-amino-4-deoxy-L-arabinose formyltransferase / UDP-glucuronic acid dehydrogenase (UDP-4-keto-hexauronic acid decarboxylating): AOC04_08565.
(3) UDP-L-Ara4O <=> UDP-L-Ara4N. Reaction R07659. No gene is listed for this step.
(4) UDP-L-Ara4N <=> UDP-L-Ara4FN. 10-Formyltetrahydrofolate + UDP-L-Ara4N <=> Tetrahydrofolate + UDP-L-Ara4FN (R07660, EC 2.1.2.13). Catalysed by UDP-4-amino-4-deoxy-L-arabinose formyltransferase / UDP-glucuronic acid dehydrogenase (UDP-4-keto-hexauronic acid decarboxylating): AOC04_08565.
(5) UDP-L-Ara4FN <=> Undecaprenyl phosphate alpha-L-Ara4FN. UDP-L-Ara4FN + di-trans,poly-cis-Undecaprenyl phosphate <=> Undecaprenyl phosphate alpha-L-Ara4FN + UDP (R07661, EC 2.4.2.53). Catalysed by undecaprenyl-phosphate 4-deoxy-4-formamido-L-arabinose transferase: AOC04_08570.
(6) Undecaprenyl phosphate alpha-L-Ara4FN <=> Undecaprenyl phosphate alpha-L-Ara4N. Undecaprenyl phosphate alpha-L-Ara4FN + H2O <=> Undecaprenyl phosphate alpha-L-Ara4N + Formate (R07662, EC 3.5.1.-). Catalysed by undecaprenyl phosphate-alpha-L-ara4FN deformylase: AOC04_08560.

Reaction sequence 83 (genes listed for only part of it):
(1) D-Glucose 1-phosphate <=> ADP-glucose. Reaction R00948. No gene is listed for this step.
(2) ADP-glucose <=> Amylose. ADP-glucose + Amylose <=> ADP + Amylose (R02421, EC 2.4.1.21). Catalysed by starch synthase: AOC04_05790.
(3) Amylose <=> Starch (R02110, EC 2.4.1.18). Catalysed by 1,4-alpha-glucan branching enzyme: AOC04_05690.
(4) Starch <=> Maltodextrin. Starch + n H2O <=> (n+1) Maltodextrin (R11261, EC 3.2.1.68). Catalysed by isoamylase: AOC04_05765.
(5) Maltodextrin <=> 1-alpha-D-[(1->4)-alpha-D-Glucosyl](n-1)-alpha-D-glucopyranoside (R01824, EC 5.4.99.15). Catalysed by (1->4)-alpha-D-glucan 1-alpha-D-glucosylmutase: AOC04_05775.
(6) 1-alpha-D-[(1->4)-alpha-D-Glucosyl](n-1)-alpha-D-glucopyranoside <=> alpha,alpha-Trehalose. 1-alpha-D-[(1->4)-alpha-D-Glucosyl](n-1)-alpha-D-glucopyranoside + H2O <=> alpha,alpha-Trehalose + Maltodextrin (R11256, EC 3.2.1.141). Catalysed by maltooligosyltrehalose trehalohydrolase: AOC04_05785.

Reaction sequence 84 (genes listed for only part of it):
(1) D-Glucuronate <=> D-Fructuronate. Reaction R01482. No gene is listed for this step.
(2) D-Fructuronate <=> D-Mannonate. D-Mannonate + NAD+ <=> D-Fructuronate + NADH + H+ (R02454, EC 1.1.1.57). Catalysed by fructuronate reductase: AOC04_01195.
(3) D-Mannonate <=> 2-Dehydro-3-deoxy-D-gluconate. D-Mannonate <=> 2-Dehydro-3-deoxy-D-gluconate + H2O (R05606, EC 4.2.1.8). Catalysed by mannonate dehydratase: AOC04_01200; mannonate dehydratase: AOC04_01180.
(4) 2-Dehydro-3-deoxy-D-gluconate <=> 2-Dehydro-3-deoxy-6-phospho-D-gluconate. ATP + 2-Dehydro-3-deoxy-D-gluconate <=> ADP + 2-Dehydro-3-deoxy-6-phospho-D-gluconate (R01541, EC 2.7.1.45). Catalysed by 2-dehydro-3-deoxygluconokinase: AOC04_01175.
(5) 2-Dehydro-3-deoxy-6-phospho-D-gluconate <=> Pyruvate + D-Glyceraldehyde 3-phosphate. Reaction R05605 (AOC04_06190, AOC04_14680), as in step 4 of reaction sequence 48.

Reaction sequence 85:
(1) Dimethylallyl diphosphate + Isopentenyl diphosphate <=> Geranyl diphosphate. Dimethylallyl diphosphate + Isopentenyl diphosphate <=> Diphosphate + Geranyl diphosphate (R01658, EC 2.5.1.1). Catalysed by geranylgeranyl diphosphate synthase, type II: AOC04_22940.
(2) Geranyl diphosphate + Isopentenyl diphosphate <=> trans,trans-Farnesyl diphosphate. Geranyl diphosphate + Isopentenyl diphosphate <=> Diphosphate + trans,trans-Farnesyl diphosphate (R02003, EC 2.5.1.10). Catalysed by geranylgeranyl diphosphate synthase, type II: AOC04_22940.
(3) trans,trans-Farnesyl diphosphate + Isopentenyl diphosphate <=> Geranylgeranyl diphosphate. trans,trans-Farnesyl diphosphate + Isopentenyl diphosphate <=> Diphosphate + Geranylgeranyl diphosphate (R02061, EC 2.5.1.29). Catalysed by geranylgeranyl diphosphate synthase, type II: AOC04_22940.

Reaction sequence 86 (genes listed for only part of it):
(1) Tetrahydrofolate <=> 5,10-Methylenetetrahydrofolate. Reaction R00945 (glyA), as in step 4 of reaction sequence 26.
(2) 5,10-Methylenetetrahydrofolate <=> 5,10-Methenyltetrahydrofolate. 5,10-Methylenetetrahydrofolate + NADP+ <=> 5,10-Methenyltetrahydrofolate + NADPH (R01220, EC 1.5.1.5). Catalysed by methylenetetrahydrofolate dehydrogenase (NADP+) / methenyltetrahydrofolate cyclohydrolase: AOC04_13750.
(3) 5,10-Methenyltetrahydrofolate <=> 10-Formyltetrahydrofolate. 5,10-Methenyltetrahydrofolate + H2O <=> 10-Formyltetrahydrofolate + H+ (R01655, EC 3.5.4.9). Catalysed by methylenetetrahydrofolate dehydrogenase (NADP+) / methenyltetrahydrofolate cyclohydrolase: AOC04_13750.
(4) 10-Formyltetrahydrofolate <=> Tetrahydrofolate. Reaction R00943. No gene is listed for this step.

Reaction sequence 87 (genes listed for only part of it):
(1) Pyruvate <=> (R)-2-Methylmalate. Reaction R07399. No gene is listed for this step.
(2) (R)-2-Methylmalate <=> 2-Methylmaleate. (R)-2-Methylmalate <=> 2-Methylmaleate + H2O (R03896, EC 4.2.1.35). Catalysed by 3-isopropylmalate/(R)-2-methylmalate dehydratase large subunit: AOC04_10085; 3-isopropylmalate/(R)-2-methylmalate dehydratase small subunit: AOC04_10080.
(3) 2-Methylmaleate <=> D-erythro-3-Methylmalate. 2-Methylmaleate + H2O <=> D-erythro-3-Methylmalate (R03898, EC 4.2.1.35). Catalysed by 3-isopropylmalate/(R)-2-methylmalate dehydratase large subunit: AOC04_10085; 3-isopropylmalate/(R)-2-methylmalate dehydratase small subunit: AOC04_10080.
(4) D-erythro-3-Methylmalate <=> 2-Oxobutanoate. 2-Oxobutanoate + CO2 + NADH + H+ <=> D-erythro-3-Methylmalate + NAD+ (R00994, EC 1.1.1.85). Catalysed by 3-isopropylmalate dehydrogenase: AOC04_10070.

Reaction sequence 88 (genes listed for only part of it):
(1) 5-(2-Hydroxyethyl)-4-methylthiazole <=> 4-Methyl-5-(2-phosphooxyethyl)thiazole. Reaction R04448. No gene is listed for this step.
(2) New starting compound: 4-Amino-5-hydroxymethyl-2-methylpyrimidine <=> 4-Amino-2-methyl-5-(phosphooxymethyl)pyrimidine. ATP + 4-Amino-5-hydroxymethyl-2-methylpyrimidine <=> ADP + 4-Amino-2-methyl-5-(phosphooxymethyl)pyrimidine (R03471, EC 2.7.1.49). Catalysed by hydroxymethylpyrimidine/phosphomethylpyrimidine kinase: AOC04_00065.
(3) 4-Amino-2-methyl-5-(phosphooxymethyl)pyrimidine <=> 4-Amino-5-hydroxymethyl-2-methylpyrimidine diphosphate. Reaction R04509 (AOC04_00065), as in step 7 of reaction sequence 78.
(4) 4-Amino-5-hydroxymethyl-2-methylpyrimidine diphosphate + 4-Methyl-5-(2-phosphooxyethyl)thiazole <=> Thiamin monophosphate. 4-Amino-5-hydroxymethyl-2-methylpyrimidine diphosphate + 4-Methyl-5-(2-phosphooxyethyl)thiazole <=> Diphosphate + Thiamin monophosphate (R03223, EC 2.5.1.3). Catalysed by thiamine-phosphate pyrophosphorylase: AOC04_00060.

Reaction sequence 89 (genes listed for only part of it):
(1) L-Methionine <=> S-Adenosyl-L-methionine. Orthophosphate + Diphosphate + S-Adenosyl-L-methionine <=> ATP + L-Methionine + H2O (R00177, EC 2.5.1.6). Catalysed by S-adenosylmethionine synthetase: AOC04_21830.
(2) S-Adenosyl-L-methionine <=> S-Adenosyl-L-homocysteine. Reaction R04858. No gene is listed for this step.
(3) S-Adenosyl-L-homocysteine <=> L-Homocysteine. S-Adenosyl-L-homocysteine + H2O <=> Adenosine + L-Homocysteine (R00192, EC 3.13.2.1). Catalysed by adenosylhomocysteinase: AOC04_21715.
(4) L-Serine + L-Homocysteine <=> L-Cystathionine. Reaction R01290. No gene is listed for this step.

Reaction sequence 90 (genes listed for only part of it):
(1) D-Galactose <=> alpha-D-Galactose (R10619, EC 5.1.3.3). Catalysed by aldose 1-epimerase: AOC04_04510.
(2) alpha-D-Galactose <=> alpha-D-Galactose 1-phosphate. Reaction R01092. No gene is listed for this step.
(3) alpha-D-Galactose 1-phosphate + UDP-glucose <=> UDP-alpha-D-galactose + D-Glucose 1-phosphate. Reaction R00955. No gene is listed for this step.
(4) UDP-alpha-D-galactose <=> UDP-glucose. UDP-glucose <=> UDP-alpha-D-galactose (R00291, EC 5.1.3.2). Catalysed by UDP-glucose 4-epimerase: AOC04_22830.

Reaction sequence 91:
(1) Starch <=> D-Glucose 1-phosphate. Starch + Orthophosphate <=> Amylose + D-Glucose 1-phosphate (R02111, EC 2.4.1.1). Catalysed by glycogen phosphorylase: AOC04_18960; 4-alpha-glucanotransferase: AOC04_05780.
(2) D-Glucose 1-phosphate <=> D-Glucose 6-phosphate (R08639, EC 5.4.2.2). Catalysed by phosphoglucomutase: AOC04_09190; phosphomannomutase / phosphoglucomutase: AOC04_20665.

Reaction sequence 92 (genes listed for only part of it):
(1) Sedoheptulose 7-phosphate <=> D-glycero-alpha-D-manno-Heptose 7-phosphate (R09769, EC 5.3.1.28). Catalysed by D-sedoheptulose 7-phosphate isomerase: AOC04_00940.
(2) D-glycero-alpha-D-manno-Heptose 7-phosphate <=> D-glycero-alpha-D-manno-Heptose 1,7-bisphosphate. Reaction R09770. No gene is listed for this step.
(3) D-glycero-alpha-D-manno-Heptose 1,7-bisphosphate <=> D-glycero-alpha-D-manno-Heptose 1-phosphate. D-glycero-alpha-D-manno-Heptose 1,7-bisphosphate + H2O <=> D-glycero-alpha-D-manno-Heptose 1-phosphate + Orthophosphate (R09771, EC 3.1.3.83). Catalysed by D-glycero-D-manno-heptose 1,7-bisphosphate phosphatase: AOC04_20265.
(4) D-glycero-alpha-D-manno-Heptose 1-phosphate <=> GDP-D-glycero-alpha-D-manno-heptose. Reaction R09772. No gene is listed for this step.

Reaction sequence 93 (genes listed for only part of it):
(1) S,S-Dimethyl-beta-propiothetin <=> 3-(Methylthio)propanoate. Reaction R10333. No gene is listed for this step.
(2) 3-(Methylthio)propanoate <=> 3-(Methylthio)propanoyl-CoA. ATP + 3-(Methylthio)propanoate + CoA <=> AMP + Diphosphate + 3-(Methylthio)propanoyl-CoA (R10820, EC 6.2.1.44). Catalysed by 3-(methylthio)propionyl---CoA ligase: AOC04_09035.
(3) 3-(Methylthio)propanoyl-CoA <=> 3-(Methylthio)acryloyl-CoA. 3-(Methylthio)propanoyl-CoA + Acceptor <=> 3-(Methylthio)acryloyl-CoA + Reduced acceptor (R11130, EC 1.3.99.41). Catalysed by 3-(methylsulfanyl)propanoyl-CoA dehydrogenase: AOC04_22220, AOC04_22225.
(4) 3-(Methylthio)acryloyl-CoA <=> Methanethiol + Acetaldehyde. Reaction R10936. No gene is listed for this step.

Further reactions:
- 3-Oxopropanoate <=> 3-Hydroxypropanoate. 3-Hydroxypropanoate + NADP+ <=> 3-Oxopropanoate + NADPH + H+ (R09289, EC 1.1.1.-). Catalysed by 3-hydroxy acid dehydrogenase / malonic semialdehyde reductase: AOC04_17935.
- 3-Hydroxypropionyl-CoA <=> Propenoyl-CoA. 3-Hydroxypropionyl-CoA <=> Propenoyl-CoA + H2O (R03045, EC 4.2.1.17). Catalysed by enoyl-CoA hydratase: AOC04_06520, AOC04_07900; 3-hydroxyacyl-CoA dehydrogenase / enoyl-CoA hydratase / 3-hydroxybutyryl-CoA epimerase / enoyl-CoA isomerase: fadB.
- 2-Hydroxy-cis-hex-2,4-dienoate <=> 4-Hydroxy-2-oxohexanoic acid. 2-Hydroxy-cis-hex-2,4-dienoate + H2O <=> 4-Hydroxy-2-oxohexanoic acid (R05864, EC 4.2.1.132). Catalysed by 2-oxopent-4-enoate/cis-2-oxohex-4-enoate hydratase: AOC04_07835.
- 4-Hydroxy-2-oxohexanoic acid <=> Pyruvate + Propanal. Propanal + Pyruvate <=> 4-Hydroxy-2-oxohexanoic acid (R05298, EC 4.1.3.43). Catalysed by 4-hydroxy-2-oxovalerate/4-hydroxy-2-oxohexanoate aldolase: AOC04_07825.
- Propanal <=> Propanoyl-CoA. Propanal + NAD+ + CoA <=> Propanoyl-CoA + NADH + H+ (R09097, EC 1.2.1.87). Catalysed by acetaldehyde/propanal dehydrogenase: AOC04_07830.
- 3-Oxo-OPC8-CoA <=> OPC6-CoA. OPC6-CoA + Acetyl-CoA <=> CoA + 3-Oxo-OPC8-CoA (R07891, EC 2.3.1.16). Catalysed by acetyl-CoA acyltransferase: AOC04_06375, AOC04_06395, fadA.
- 3-Oxo-OPC6-CoA <=> OPC4-CoA. OPC4-CoA + Acetyl-CoA <=> CoA + 3-Oxo-OPC6-CoA (R07895, EC 2.3.1.16). Catalysed by acetyl-CoA acyltransferase: AOC04_06375, AOC04_06395, fadA.
- 3-Oxo-OPC4-CoA <=> (+)-7-Isojasmonic acid CoA. (+)-7-Isojasmonic acid CoA + Acetyl-CoA <=> CoA + 3-Oxo-OPC4-CoA (R07899, EC 2.3.1.16). Catalysed by acetyl-CoA acyltransferase: AOC04_06375, AOC04_06395, fadA.
- (R)-3-Hydroxybutanoyl-CoA <=> Crotonoyl-CoA. (R)-3-Hydroxybutanoyl-CoA <=> Crotonoyl-CoA + H2O (R03027, EC 4.2.1.55). Catalysed by 3-hydroxybutyryl-CoA dehydratase: AOC04_14660.
- 2-Oxoglutarate <=> L-Glutamate. L-Glutamate + NADP+ + H2O <=> 2-Oxoglutarate + Ammonia + NADPH + H+ (R00248, EC 1.4.1.13, 1.4.1.4). Catalysed by glutamate dehydrogenase (NADP+): AOC04_00325; glutamate synthase (NADPH) large chain: gltB (AOC04_18630); glutamate synthase (NADPH) small chain: AOC04_18625.
- D-Erythrose 4-phosphate + Glycerone phosphate <=> Sedoheptulose 1,7-bisphosphate. Sedoheptulose 1,7-bisphosphate <=> Glycerone phosphate + D-Erythrose 4-phosphate (R01829, EC 4.1.2.13). Catalysed by fructose-bisphosphate aldolase, class II: AOC04_21860.
- 5'-Methylthioadenosine <=> S-Methyl-5-thio-D-ribose 1-phosphate. 5'-Methylthioadenosine + Orthophosphate <=> Adenine + S-Methyl-5-thio-D-ribose 1-phosphate (R01402, EC 2.4.2.28). Catalysed by purine-nucleoside/S-methyl-5'-thioadenosine phosphorylase / adenosine deaminase: AOC04_00490.
- S-Methyl-5-thio-D-ribose 1-phosphate <=> S-Methyl-5-thio-D-ribulose 1-phosphate (R04420, EC 5.3.1.23). Catalysed by methylthioribose-1-phosphate isomerase: AOC04_04820.

This pathway is Metabolic pathways - Pseudomonas versuta.
KEGG pathway ppsy01100
